One subsystem of iJDZ836 (ModelSEED/ModelSEEDDatabase), a genome-scale metabolic model of Neurospora crassa OR74A: 8 reactions and 5 genes.

- D-ribose-5-phosphate + D-xylulose-5-phosphate -> D-sedoheptulose-7-phosphate + D-glyceraldehyde-3-phosphate in the cytosol. 1TRANSKETO-RXN (EC 2.2.1.1), encoded by NCU01328 [NCU01328.5] or NCU01328 [NCU01328.5].
- D-glyceraldehyde-3-phosphate + D-sedoheptulose-7-phosphate -> D-fructose-6-phosphate + D-erythrose-4-phosphate in the cytosol. TRANSALDOL-RXN (EC 2.2.1.2), encoded by NCU06142 [NCU06142.5] or (NCU02136 [NCU02136.5] and NCU02136 [NCU02136.5]).
- D-erythrose-4-phosphate + D-xylulose-5-phosphate -> D-fructose-6-phosphate + D-glyceraldehyde-3-phosphate in the cytosol. 2TRANSKETO-RXN (EC 2.2.1.1), encoded by NCU01328 [NCU01328.5] or NCU01328 [NCU01328.5].
- D-fructose-6-phosphate + D-glyceraldehyde-3-phosphate -> D-erythrose-4-phosphate + D-xylulose-5-phosphate in the cytosol. 2TRANSKETO-RXN (EC 2.2.1.1), encoded by NCU01328 [NCU01328.5] or NCU01328 [NCU01328.5].
- D-xylulose-5-phosphate -> D-ribulose-5-phosphate in the cytosol. RIBULP3EPIM-RXN (EC 5.1.3.1), encoded by NCU00519 [NCU00519.5] and NCU00519 [NCU00519.5].
- D-ribulose-5-phosphate -> D-ribose-5-phosphate in the cytosol. RIB5PISOM-RXN (EC 5.3.1.6), encoded by (ppm-3 [NCU07608.5] and ppm-3 [NCU07608.5]) or ppm-3 [NCU07608.5].
- D-ribulose-5-phosphate -> D-xylulose-5-phosphate in the cytosol. RIBULP3EPIM-RXN (EC 5.1.3.1), encoded by NCU00519 [NCU00519.5] and NCU00519 [NCU00519.5].
- D-sedoheptulose-7-phosphate + D-glyceraldehyde-3-phosphate -> D-ribose-5-phosphate + D-xylulose-5-phosphate in the cytosol. 1TRANSKETO-RXN (EC 2.2.1.1), encoded by NCU01328 [NCU01328.5] or NCU01328 [NCU01328.5].

Genes: NCU01328, NCU06142, NCU02136, ppm-3, NCU00519

Subsystem: NONOXIPENT-PWY-1,NONOXIPENT-PWY